Ribosome - Melissococcus plutonius DAT561
KEGG pathway mpx03010
Organism: Melissococcus plutonius DAT561 (Prokaryotes > Bacteria > Bacilli > Melissococcus)
Projected from a reference pathway through KEGG orthologs, so not all of it need apply to this organism.
Class: Genetic Information Processing > Translation

Genes:
  MPD5_0255: 16S ribosomal RNA [K01977]
  MPD5_0624: 16S ribosomal RNA [K01977]
  MPD5_1357: 16S ribosomal RNA [K01977]
  MPD5_1609: 16S ribosomal RNA [K01977]
  MPD5_0257: 23S ribosomal RNA [K01980]
  MPD5_0626: 23S ribosomal RNA [K01980]
  MPD5_1355: 23S ribosomal RNA [K01980]
  MPD5_1607: 23S ribosomal RNA [K01980]
  MPD5_0258: 5S ribosomal RNA [K01985]
  MPD5_0627: 5S ribosomal RNA [K01985]
  MPD5_1354: 5S ribosomal RNA [K01985]
  MPD5_1606: 5S ribosomal RNA [K01985]
  MPD5_0886: 30S ribosomal protein S1p [K02945]
  MPD5_0735: 30S ribosomal protein S2p [K02967]
  MPD5_0126: 30S ribosomal protein S3p [K02982]
  MPD5_1571: 30S ribosomal protein S4p [K02986]
  MPD5_0137: 30S ribosomal protein S5p [K02988]
  MPD5_0007: 30S ribosomal protein S6p [K02990]
  MPD5_0217: 30S ribosomal protein S7p [K02992]
  MPD5_0134: 30S ribosomal protein S8p [K02994]
  MPD5_0051: 30S ribosomal protein S9p [K02996]
  MPD5_0119: 30S ribosomal protein S10p [K02946]
  MPD5_0145: 30S ribosomal protein S11p [K02948]
  MPD5_0216: 30S ribosomal protein S12p [K02950]
  MPD5_0144: 30S ribosomal protein S13p [K02952]
  MPD5_0133: 30S ribosomal protein S14p [K02954]
  MPD5_1567: 30S ribosomal protein S15p [K02956]
  MPD5_0907: 30S ribosomal protein S16p [K02959]
  MPD5_0129: 30S ribosomal protein S17p [K02961]
  MPD5_0009: 30S ribosomal protein S18p [K02963]
  MPD5_0124: 30S ribosomal protein S19p [K02965]
  MPD5_0707: 30S ribosomal protein S20p [K02968]
  MPD5_0721: 30S ribosomal protein S21p [K02970]
  MPD5_0306: 50S ribosomal protein L1p [K02863]
  MPD5_0123: 50S ribosomal protein L2p [K02886]
  MPD5_0120: 50S ribosomal protein L3p [K02906]
  MPD5_0121: 50S ribosomal protein L4p [K02926]
  MPD5_0132: 50S ribosomal protein L5p [K02931]
  MPD5_0135: 50S ribosomal protein L6p [K02933]
  MPD5_0011: 50S ribosomal protein L9p [K02939]
  MPD5_0307: 50S ribosomal protein L10p [K02864]
  MPD5_0305: 50S ribosomal protein L11p [K02867]
  MPD5_0308: 50S ribosomal protein L7/L12 [K02935]
  MPD5_0050: 50S ribosomal protein L13p [K02871]
  MPD5_0130: 50S ribosomal protein L14p [K02874]
  MPD5_0139: 50S ribosomal protein L15p [K02876]
  MPD5_0127: 50S ribosomal protein L16p [K02878]
  MPD5_0147: 50S ribosomal protein L17p [K02879]
  MPD5_0136: 50S ribosomal protein L18p [K02881]
  MPD5_0913: 50S ribosomal protein L19p [K02884]
  MPD5_1221: 50S ribosomal protein L20p [K02887]
  MPD5_1187: 50S ribosomal protein L21p [K02888]
  MPD5_0125: 50S ribosomal protein L22p [K02890]
  MPD5_0122: 50S ribosomal protein L23p [K02892]
  MPD5_0131: 50S ribosomal protein L24p [K02895]
  MPD5_0402: 50S ribosomal protein L25p [K02897]
  MPD5_1185: 50S ribosomal protein L27p [K02899]
  MPD5_0232: 50S ribosomal protein L28p [K02902]
  MPD5_0128: 50S ribosomal protein L29p [K02904]
  MPD5_0138: 50S ribosomal protein L30p [K02907]
  MPD5_0753: 50S ribosomal protein L31p [K02909]
  MPD5_0620: 50S ribosomal protein L32p [K02911]
  MPD5_0300: 50S ribosomal protein L33p [K02913]
  MPD5_1638: 50S ribosomal protein L34p [K02914]
  MPD5_1222: 50S ribosomal protein L35p [K02916]
  MPD5_0143: 50S ribosomal protein L36p [K02919]
